De Novo Triacylglycerol Biosynthesis TG(10:0/18:0/i-19:0) (SMP0031832, PW032731)

Organism: Homo sapiens
Category: Metabolic

Description:
A triglyceride (TG, triacylglycerol, TAG, or triacylglyceride) is an ester derived from glycerol and three fatty acids. Triglycerides are the main constituents of body fat in humans and other animals, as well as vegetable fat. They are also present in the blood to enable the bidirectional transference of adipose fat and blood glucose from the liver, and are a major component of human skin oils. (Wikipedia) De novo biosynthesis of triglycerides is also known as the phosphatidic acid pathway, and it is mainly associated with the liver and adipose tissue. All membrane-localized enzymes are coloured dark green in the image. First, dihydroxyacetone phosphate (or glycerone phosphate) from glycolysis is used by the cytosolic enzyme glycerol-3-phosphate dehydrogenase [NAD(+)] to synthesize sn-glycerol 3-phosphate. Second, the mitochondrial outer membrane enzyme glycerol-3-phosphate acyltransferase esterifies an acyl-group to the sn-1 position of sn-glycerol 3-phosphate to form 1-acyl-sn-glycerol 3-phosphate (lysophosphatidic acid or LPA). The next three steps are localized to the endoplasmic reticulum membrane. The enzyme 1-acyl-sn-glycerol-3-phosphate acyltransferase converts LPA into phosphatidic acid (1,2-diacyl-sn-glycerol 3-phosphate) by esterifying an acyl-group to the sn-2 position of the glycerol backbone. Next, magnesium-dependent phosphatidate phosphatase catalyzes the conversion of phosphatidic acid into diacylglycerol. Last, the enzyme diacylglycerol O-acyltransferase synthesizes triacylglycerol from diacylglycerol and a fatty acyl-CoA.

Steps:
1. NADH + Dihydroxyacetone phosphate + Hydrogen Ion => NAD + Glycerol 3-phosphate; catalysed by Glycerol-3-phosphate dehydrogenase [NAD(+)], cytoplasmic (GPD1)
2. Decanoyl-CoA + Glycerol 3-phosphate => Coenzyme A + LPA(10:0/0:0); catalysed by Glycerol-3-phosphate acyltransferase 1, mitochondrial (GPAM)
3. Stearoyl-CoA + LPA(10:0/0:0) => Coenzyme A + PA(10:0/18:0); catalysed by 1-acyl-sn-glycerol-3-phosphate acyltransferase alpha (AGPAT1)
4. Water + PA(10:0/18:0) => DG(10:0/18:0/0:0) + Phosphate; catalysed by Phosphatidate phosphatase LPIN1 (LPIN1)
5. Isononadecanoyl-CoA + DG(10:0/18:0/0:0) => Coenzyme A + TG(10:0/18:0/i-19:0); catalysed by Diacylglycerol O-acyltransferase 1 (DGAT1)

Linked pathways:
Glycolysis via Dihydroxyacetone phosphate

Proteins:
Glycerol-3-phosphate acyltransferase 1, mitochondrial (GPAM, Q9HCL2); Glycerol-3-phosphate dehydrogenase [NAD(+)], cytoplasmic (GPD1, P21695); 1-acyl-sn-glycerol-3-phosphate acyltransferase alpha (AGPAT1, Q99943); Diacylglycerol O-acyltransferase 1 (DGAT1, O75907); Phosphatidate phosphatase LPIN1 (LPIN1, Q14693)

Metabolites:
Coenzyme A; DG(10:0/18:0/0:0); Decanoyl-CoA; Dihydroxyacetone phosphate; Glycerol 3-phosphate; Hydrogen Ion; Isononadecanoyl-CoA; LPA(10:0/0:0); NAD; NADH; PA(10:0/18:0); Phosphate; Stearoyl-CoA; TG(10:0/18:0/i-19:0); Water

References:
PMID 18238778, PMID 21873652, PMID 16214399, PMID 8944226, PMID 24549054, PMID 7772607, PMID 14702039, PMID 17974005